A KEGG organism pathway
Organism: Bos taurus (cow) (Eukaryotes > Animals > Mammals > Artiodactyla)
The steps and any description are KEGG's general ones. This genome's genes are matched to them by orthology.

## Reaction sequence 1
1. Glycerone phosphate <=> D-Glyceraldehyde 3-phosphate. D-Glyceraldehyde 3-phosphate <=> Glycerone phosphate (R01015, EC 5.3.1.1). Catalysed by triosephosphate isomerase (TIM): TPI1 (281543).
2. D-Glyceraldehyde 3-phosphate <=> 3-Phospho-D-glyceroyl phosphate. D-Glyceraldehyde 3-phosphate + Orthophosphate + NAD+ <=> 3-Phospho-D-glyceroyl phosphate + NADH + H+ (R01061, EC 1.2.1.12). Catalysed by glyceraldehyde 3-phosphate dehydrogenase (phosphorylating): GAPDH (281181), 616200.
3. 3-Phospho-D-glyceroyl phosphate <=> 3-Phospho-D-glycerate. ATP + 3-Phospho-D-glycerate <=> ADP + 3-Phospho-D-glyceroyl phosphate (R01512, EC 2.7.2.3). Catalysed by phosphoglycerate kinase: PGK1 (507476), PGK2 (538592).
4. 3-Phospho-D-glycerate <=> 2-Phospho-D-glycerate. 2-Phospho-D-glycerate <=> 3-Phospho-D-glycerate (R01518, EC 5.4.2.11). Catalysed by 2,3-bisphosphoglycerate-dependent phosphoglycerate mutase: PGAM1 (404148), PGAM2 (515067).
5. 2-Phospho-D-glycerate <=> Phosphoenolpyruvate. 2-Phospho-D-glycerate <=> Phosphoenolpyruvate + H2O (R00658, EC 4.2.1.11). Catalysed by enolase 1/2/3: ENO1 (281141), ENO2 (526006), ENO3 (540303); enolase 4: ENO4 (767880).
6. Phosphoenolpyruvate => Pyruvate. ATP + Pyruvate <=> ADP + Phosphoenolpyruvate (R00200, EC 2.7.1.40). Catalysed by pyruvate kinase: PKM (512571); pyruvate kinase isozymes R/L: PKLR (539579).

## Reaction sequence 2
1. Ammonia => Carbamoyl phosphate. 2 ATP + Ammonia + CO2 + H2O <=> 2 ADP + Orthophosphate + Carbamoyl phosphate (R00149, EC 6.3.4.16). Catalysed by carbamoyl-phosphate synthase (ammonia): CPS1 (510506).
2. Carbamoyl phosphate + L-Ornithine => L-Citrulline. Carbamoyl phosphate + L-Ornithine <=> Orthophosphate + L-Citrulline (R01398, EC 2.1.3.3). Catalysed by ornithine carbamoyltransferase: OTC (280887).
3. L-Citrulline + L-Aspartate => N-(L-Arginino)succinate. ATP + L-Citrulline + L-Aspartate <=> AMP + Diphosphate + N-(L-Arginino)succinate (R01954, EC 6.3.4.5). Catalysed by argininosuccinate synthase: ASS1 (280726).
4. N-(L-Arginino)succinate => L-Arginine + Fumarate. N-(L-Arginino)succinate <=> Fumarate + L-Arginine (R01086, EC 4.3.2.1). Catalysed by argininosuccinate lyase: ASL (512771).
5. L-Arginine => L-Ornithine + Urea. L-Arginine + H2O <=> L-Ornithine + Urea (R00551, EC 3.5.3.1). Catalysed by arginase: ARG1 (513608), ARG2 (518752).

## Reaction sequence 3
1. D-Fructose 6-phosphate + D-Glyceraldehyde 3-phosphate <=> D-Erythrose 4-phosphate + D-Xylulose 5-phosphate (R01067, EC 2.2.1.1). Catalysed by transketolase: TKT (445425), TKTL1 (507517), TKTL2 (509186).
2. D-Erythrose 4-phosphate + D-Fructose 6-phosphate <=> Sedoheptulose 7-phosphate + D-Glyceraldehyde 3-phosphate. Sedoheptulose 7-phosphate + D-Glyceraldehyde 3-phosphate <=> D-Erythrose 4-phosphate + D-Fructose 6-phosphate (R08575, EC 2.2.1.2). Catalysed by transaldolase: TALDO1 (513453).
3. Sedoheptulose 7-phosphate + D-Glyceraldehyde 3-phosphate <=> D-Ribose 5-phosphate + D-Xylulose 5-phosphate (R01641, EC 2.2.1.1). Catalysed by transketolase: TKT, TKTL1, TKTL2.
4. D-Xylulose 5-phosphate <=> D-Ribulose 5-phosphate. D-Ribulose 5-phosphate <=> D-Xylulose 5-phosphate (R01529, EC 5.1.3.1). Catalysed by ribulose-phosphate 3-epimerase: RPE (533764).
5. D-Ribulose 5-phosphate <=> D-Ribose 5-phosphate. D-Ribose 5-phosphate <=> D-Ribulose 5-phosphate (R01056, EC 5.3.1.6). Catalysed by ribose 5-phosphate isomerase A: RPIA (613376).

## Reaction sequence 4
1. Oxaloacetate + Acetyl-CoA => Citrate. Citrate + CoA <=> Acetyl-CoA + H2O + Oxaloacetate (R00351, EC 2.3.3.1). Catalysed by citrate synthase: CS (280682).
2. Citrate => Isocitrate. Citrate <=> cis-Aconitate + H2O (R01325, EC 4.2.1.3). Catalysed by aconitate hydratase: ACO2 (280976), ACO1 (512995). Then: Isocitrate <=> cis-Aconitate + H2O (R01900, EC 4.2.1.3). Catalysed by aconitate hydratase: ACO2, ACO1. Alternatively: Citrate <=> Isocitrate (R01324, EC 4.2.1.3). Catalysed by aconitate hydratase: ACO2, ACO1.
3. Isocitrate => 2-Oxoglutarate. Isocitrate + NADP+ <=> Oxalosuccinate + NADPH + H+ (R01899, EC 1.1.1.42). Catalysed by isocitrate dehydrogenase: IDH1 (281235), IDH2 (327669). Then: Oxalosuccinate <=> 2-Oxoglutarate + CO2 (R00268, EC 1.1.1.42). Catalysed by isocitrate dehydrogenase: IDH1, IDH2. Alternatively: Isocitrate + NADP+ <=> 2-Oxoglutarate + CO2 + NADPH + H+ (R00267, EC 1.1.1.42). Catalysed by isocitrate dehydrogenase: IDH1, IDH2. Alternatively: Isocitrate + NAD+ <=> 2-Oxoglutarate + CO2 + NADH + H+ (R00709, EC 1.1.1.41). Catalysed by isocitrate dehydrogenase (NAD+): IDH3A (282446), IDH3B (613338), IDH3G (614145).

## Reaction sequence 5
1. 3-Phospho-D-glycerate <=> 3-Phosphonooxypyruvate. 3-Phospho-D-glycerate + NAD+ <=> 3-Phosphonooxypyruvate + NADH + H+ (R01513, EC 1.1.1.95). Catalysed by D-3-phosphoglycerate dehydrogenase / 2-oxoglutarate reductase: PHGDH (505103).
2. 3-Phosphonooxypyruvate <=> O-Phospho-L-serine. O-Phospho-L-serine + 2-Oxoglutarate <=> 3-Phosphonooxypyruvate + L-Glutamate (R04173, EC 2.6.1.52). Catalysed by phosphoserine aminotransferase: PSAT1 (533044).
3. O-Phospho-L-serine => L-Serine. O-Phospho-L-serine + H2O <=> L-Serine + Orthophosphate (R00582, EC 3.1.3.3). Catalysed by phosphoserine phosphatase: PSPH (533630).

## Reaction sequence 6
1. L-Glutamate => L-Glutamyl 5-phosphate. ATP + L-Glutamate <=> ADP + L-Glutamyl 5-phosphate (R00239, EC 2.7.2.11). Catalysed by delta-1-pyrroline-5-carboxylate synthetase: ALDH18A1 (514759).
2. L-Glutamyl 5-phosphate => L-Glutamate 5-semialdehyde. L-Glutamate 5-semialdehyde + Orthophosphate + NADP+ <=> L-Glutamyl 5-phosphate + NADPH + H+ (R03313, EC 1.2.1.41). Catalysed by delta-1-pyrroline-5-carboxylate synthetase: ALDH18A1.
3. L-Glutamate 5-semialdehyde => (S)-1-Pyrroline-5-carboxylate. L-Glutamate 5-semialdehyde <=> (S)-1-Pyrroline-5-carboxylate + H2O (R03314). Non-enzymatic.
4. (S)-1-Pyrroline-5-carboxylate => L-Proline. L-Proline + NADP+ <=> (S)-1-Pyrroline-5-carboxylate + NADPH + H+ (R01251, EC 1.5.1.2). Catalysed by pyrroline-5-carboxylate reductase: PYCR2 (504987), PYCR3 (512526), PYCR1 (539606).

## Reaction sequence 7
1. L-Serine + L-Homocysteine => L-Cystathionine. L-Serine + L-Homocysteine <=> L-Cystathionine + H2O (R01290, EC 4.2.1.22). Catalysed by cystathionine beta-synthase: CBS (514525).
2. L-Cystathionine => L-Cysteine. L-Cystathionine + H2O <=> L-Cysteine + Ammonia + 2-Oxobutanoate (R01001, EC 4.4.1.1). Catalysed by cystathionine gamma-lyase: CTH (539159).

## Further reactions
* 3-Methyl-2-oxobutanoic acid <=> L-Valine. L-Valine + 2-Oxoglutarate <=> 3-Methyl-2-oxobutanoic acid + L-Glutamate (R01214, EC 2.6.1.42). Catalysed by branched-chain amino acid aminotransferase: BCAT2 (281643), BCAT1 (505926), 785193.
* (S)-3-Methyl-2-oxopentanoic acid <=> L-Isoleucine. L-Isoleucine + 2-Oxoglutarate <=> (S)-3-Methyl-2-oxopentanoic acid + L-Glutamate (R02199, EC 2.6.1.42). Catalysed by branched-chain amino acid aminotransferase: BCAT2, BCAT1, 785193.
* L-Homocysteine => L-Methionine. 5-Methyltetrahydrofolate + L-Homocysteine <=> Tetrahydrofolate + L-Methionine (R00946, EC 2.1.1.13). Catalysed by 5-methyltetrahydrofolate--homocysteine methyltransferase: MTR (280869).
* L-Glutamate => N-Acetyl-L-glutamate. Acetyl-CoA + L-Glutamate <=> CoA + N-Acetyl-L-glutamate (R00259, EC 2.3.1.1). Catalysed by N-acetylglutamate synthase: NAGS (538004).
* L-Threonine => 2-Oxobutanoate. L-Threonine <=> 2-Oxobutanoate + Ammonia (R00996, EC 4.3.1.19). Catalysed by L-serine/L-threonine ammonia-lyase: SDS (514346), SDSL (516783).
* L-Methionine => S-Adenosyl-L-methionine. Orthophosphate + Diphosphate + S-Adenosyl-L-methionine <=> ATP + L-Methionine + H2O (R00177, EC 2.5.1.6). Catalysed by S-adenosylmethionine synthetase: MAT2A (527403), MAT1A (541078), MAT2B (614177).
* N-Acetylornithine => L-Ornithine. N-Acetylornithine + H2O <=> Acetate + L-Ornithine (R00669, EC 3.5.1.14). Catalysed by aminoacylase: ACY1 (768058).
* D-Fructose 6-phosphate <=> D-Fructose 1,6-bisphosphate. ATP + D-Fructose 6-phosphate <=> ADP + D-Fructose 1,6-bisphosphate (R00756, EC 2.7.1.11). Catalysed by 6-phosphofructokinase 1: PFKM (506544), PFKP (507119), PFKL (508683).
* D-Fructose 1,6-bisphosphate <=> D-Glyceraldehyde 3-phosphate. D-Fructose 1,6-bisphosphate <=> Glycerone phosphate + D-Glyceraldehyde 3-phosphate (R01068, EC 4.1.2.13). Catalysed by fructose-bisphosphate aldolase, class I: ALDOC (504584), ALDOA (509566), ALDOB (515263).
* Phenylpyruvate => L-Phenylalanine. L-Phenylalanine + 2-Oxoglutarate <=> Phenylpyruvate + L-Glutamate (R00694, EC 2.6.1.1). Catalysed by aspartate aminotransferase, cytoplasmic: GOT1 (281206), GOT1L1 (507913); aspartate aminotransferase, mitochondrial: GOT2 (286886).
* 3-(4-Hydroxyphenyl)pyruvate => L-Tyrosine. L-Tyrosine + 2-Oxoglutarate <=> 3-(4-Hydroxyphenyl)pyruvate + L-Glutamate (R00734, EC 2.6.1.1). Catalysed by aspartate aminotransferase, cytoplasmic: GOT1, GOT1L1; aspartate aminotransferase, mitochondrial: GOT2.
* D-Ribose 5-phosphate => 5-Phospho-alpha-D-ribose 1-diphosphate. ATP + D-Ribose 5-phosphate <=> AMP + 5-Phospho-alpha-D-ribose 1-diphosphate (R01049, EC 2.7.6.1). Catalysed by ribose-phosphate pyrophosphokinase: PRPS1L1 (504248), PRPS2 (537688), PRPS1 (781227).
* Pyruvate => Oxaloacetate. ATP + Pyruvate + HCO3- <=> ADP + Orthophosphate + Oxaloacetate (R00344, EC 6.4.1.1). Catalysed by pyruvate carboxylase: PC (338471).
* L-Aspartate <=> Oxaloacetate. L-Aspartate + 2-Oxoglutarate <=> Oxaloacetate + L-Glutamate (R00355, EC 2.6.1.1). Catalysed by aspartate aminotransferase, cytoplasmic: GOT1, GOT1L1; aspartate aminotransferase, mitochondrial: GOT2.
* L-Aspartate => L-Asparagine. ATP + L-Aspartate + L-Glutamine + H2O <=> AMP + Diphosphate + L-Asparagine + L-Glutamate (R00578, EC 6.3.5.4). Catalysed by asparagine synthase (glutamine-hydrolysing): ASNS (514209).
* L-Glutamate => L-Glutamine. ATP + L-Glutamate + Ammonia <=> ADP + Orthophosphate + L-Glutamine (R00253, EC 6.3.1.2). Catalysed by glutamine synthetase: GLUL (281199).
* L-Threonine <=> Glycine. L-Threonine <=> Glycine + Acetaldehyde (R00751, EC 4.1.2.48). Catalysed by threonine aldolase: THA1 (507443).
* Glycine <=> L-Serine. 5,10-Methylenetetrahydrofolate + Glycine + H2O <=> Tetrahydrofolate + L-Serine (R00945, EC 2.1.2.1). Catalysed by glycine hydroxymethyltransferase: SHMT2 (507197), SHMT1 (509002).
* L-Serine => Pyruvate. L-Serine <=> Pyruvate + Ammonia (R00220, EC 4.3.1.17, 4.3.1.19). Catalysed by L-serine/L-threonine ammonia-lyase: SDS, SDSL.
* 2-Oxoglutarate <=> L-Glutamate. L-Alanine + 2-Oxoglutarate <=> Pyruvate + L-Glutamate (R00258, EC 2.6.1.2). Catalysed by alanine transaminase: GPT (539188), GPT2 (618400).
* (S)-1-Pyrroline-5-carboxylate => L-Proline. L-Proline + NAD+ <=> (S)-1-Pyrroline-5-carboxylate + NADH + H+ (R01248, EC 1.5.1.2). Catalysed by pyrroline-5-carboxylate reductase: PYCR2, PYCR3, PYCR1.
* L-Phenylalanine => L-Tyrosine. Tetrahydrobiopterin + L-Phenylalanine + Oxygen <=> Dihydrobiopterin + L-Tyrosine + H2O (R01795, EC 1.14.16.1). Catalysed by phenylalanine-4-hydroxylase: PAH (510583).
* L-Leucine <=> 4-Methyl-2-oxopentanoate. L-Leucine + 2-Oxoglutarate <=> 4-Methyl-2-oxopentanoate + L-Glutamate (R01090, EC 2.6.1.42). Catalysed by branched-chain amino acid aminotransferase: BCAT2, BCAT1, 785193.

The pathway described above: Biosynthesis of amino acids - Bos taurus (cow)
KEGG pathway bta01230
Class: Pathway map

This map presents a modular architecture of the biosynthesis pathways of twenty amino acids, which may be viewed as consisting of the core part and its extensions. The core part is the KEGG module for conversion of three-carbon compounds from glyceraldehyde-3P to pyruvate, together with the pathways around serine and glycine. This KEGG module is the most conserved one in the KEGG MODULE database and is found in almost all the completely sequenced genomes. The extensions are the pathways containing the reaction modules RM001, RM033, RM032, and RM002 for biosynthesis of branched-chain amino acids (left) and basic amino acids (bottom), and the pathways for biosynthesis of histidine and aromatic amino acids (top right). It is interesting to note that the so-called essential amino acids that cannot be synthesized in human and other organisms generally appear in these extensions. Furthermore, the bottom extension of basic amino acids appears to be most divergent containing multiple pathways for lysine biosynthesis and multiple gene sets for arginine biosynthesis.

## Modules complete in this genome
* Serine biosynthesis, glycerate-3P => serine (M00020)
* Urea cycle (M00029)
* Cysteine biosynthesis, homocysteine + serine => cysteine (M00338)
* Citrate cycle, first carbon oxidation, oxaloacetate => 2-oxoglutarate (M00010)
* Glycolysis, core module involving three-carbon compounds (M00002)
* PRPP biosynthesis, ribose-5P => PRPP (M00005)
* Pentose phosphate pathway, non-oxidative phase, fructose-6P => ribose-5P (M00007)
* Proline biosynthesis, glutamate => proline (M00015)
* Arginine biosynthesis, ornithine => arginine (M00844)
